GCA_000026225.1 (dienerlab/2026_strain_course): formaldehyde oxidation II (glutathione-dependent)
Organism: an organism or community that the file does not name
6 reactions and 2 genes.

reaction | equation | compartment | EC | gene rule | PMID
S-Formylglutathione hydrolase | H2O + S-Formylglutathione => H+ + GSH + Formate | cytosol | 3.1.2.12 | CU928158_2_2127 | -
S-(hydroxymethyl)glutathione synthase | GSH + Formaldehyde <=> S-(Hydroxymethyl)glutathione | cytosol | 4.4.1.22 | - | -
S-(hydroxymethyl)glutathione dehydrogenase | NAD + S-(Hydroxymethyl)glutathione => H+ + NADH + S-Formylglutathione | cytosol | 1.1.1.284 | CU928158_2_1488 | -
NAD-linked formaldehyde dehydrogenase | NAD + GSH + Formaldehyde <=> H+ + NADH + S-Formylglutathione | cytosol | 1.1.1.284 | CU928158_2_1488 | -
S-(hydroxymethyl)glutathione:NADP+ oxidoreductase | NADP + S-(Hydroxymethyl)glutathione => H+ + NADPH + S-Formylglutathione | cytosol | 1.1.1.284 | CU928158_2_1488 | -
formaldehyde glutathione ligase (spontaneous) | GSH + Formaldehyde <=> hydroxymethylglutathione | cytosol | 4.4.1.22 | - | -